# Carbon metabolism - Pantoea sp. PSNIH1
KEGG pathway pant01200
Organism: Pantoea sp. PSNIH1 (Prokaryotes > Bacteria > Enterobacteria > Pantoea)
Derived from the reference map by orthology, which does not show that the pathway is active here.
Class: Pathway map

Carbon metabolism is the most basic aspect of life. This map presents an overall view of central carbon metabolism, where the number of carbons is shown for each compound denoted by a circle, excluding a cofactor (CoA, CoM, THF, or THMPT) that is replaced by an asterisk. The map contains carbon utilization pathways of glycolysis (map00010), pentose phosphate pathway (map00030), and citrate cycle (map00020), and six known carbon fixation pathways (map00710 and map00720) as well as some pathways of methane metabolism (map00680). The six carbon fixation pathways are: (1) reductive pentose phosphate cycle (Calvin cycle) in plants and cyanobacteria that perform oxygenic photosynthesis, (2) reductive citrate cycle in photosynthetic green sulfur bacteria and some chemolithoautotrophs, (3) 3-hydroxypropionate bi-cycle in photosynthetic green nonsulfur bacteria, two variants of 4-hydroxybutyrate pathways in Crenarchaeota called (4) hydroxypropionate-hydroxybutyrate cycle and (5) dicarboxylate-hydroxybutyrate cycle, and (6) reductive acetyl-CoA pathway in methanogenic bacteria.

Pentose phosphate pathway (Pentose phosphate cycle) (module M00004, complete in this genome)
1) beta-D-Glucose 6-phosphate => D-Glucono-1,5-lactone 6-phosphate. beta-D-Glucose 6-phosphate + NADP+ <=> D-Glucono-1,5-lactone 6-phosphate + NADPH + H+ (R02736, EC 1.1.1.363, 1.1.1.49). Catalysed by glucose-6-phosphate 1-dehydrogenase: PSNIH1_14720. Alternatively: beta-D-Glucose 6-phosphate + NAD+ <=> D-Glucono-1,5-lactone 6-phosphate + NADH + H+ (R10907, EC 1.1.1.363). Catalysed by glucose-6-phosphate 1-dehydrogenase: PSNIH1_14720.
2) D-Glucono-1,5-lactone 6-phosphate => 6-Phospho-D-gluconate. D-Glucono-1,5-lactone 6-phosphate + H2O <=> 6-Phospho-D-gluconate (R02035, EC 3.1.1.31). Catalysed by 6-phosphogluconolactonase: PSNIH1_10525, PSNIH1_13345.
3) 6-Phospho-D-gluconate => D-Ribulose 5-phosphate. 6-Phospho-D-gluconate + NADP+ <=> D-Ribulose 5-phosphate + CO2 + NADPH + H+ (R01528, EC 1.1.1.44). Catalysed by 6-phosphogluconate dehydrogenase: PSNIH1_15885. Alternatively: 6-Phospho-D-gluconate + NAD+ <=> D-Ribulose 5-phosphate + CO2 + NADH + H+ (R10221, EC 1.1.1.343). Catalysed by 6-phosphogluconate dehydrogenase: PSNIH1_15885.
4) D-Ribulose 5-phosphate <=> D-Xylulose 5-phosphate (R01529, EC 5.1.3.1). Catalysed by ribulose-phosphate 3-epimerase: PSNIH1_04610.
5) From the product of step 3: D-Ribulose 5-phosphate <=> D-Ribose 5-phosphate. D-Ribose 5-phosphate <=> D-Ribulose 5-phosphate (R01056, EC 5.3.1.6). Catalysed by ribose 5-phosphate isomerase A: PSNIH1_02475; ribose 5-phosphate isomerase B: PSNIH1_13310.
6) D-Ribose 5-phosphate + D-Xylulose 5-phosphate <=> Sedoheptulose 7-phosphate + D-Glyceraldehyde 3-phosphate. Sedoheptulose 7-phosphate + D-Glyceraldehyde 3-phosphate <=> D-Ribose 5-phosphate + D-Xylulose 5-phosphate (R01641, EC 2.2.1.1). Catalysed by transketolase: PSNIH1_01050, PSNIH1_02525.
7) Sedoheptulose 7-phosphate + D-Glyceraldehyde 3-phosphate <=> D-Erythrose 4-phosphate + D-Fructose 6-phosphate (R08575, EC 2.2.1.2). Catalysed by transaldolase: PSNIH1_01045, PSNIH1_08145.
8) D-Erythrose 4-phosphate + D-Xylulose 5-phosphate <=> D-Fructose 6-phosphate + D-Glyceraldehyde 3-phosphate. D-Fructose 6-phosphate + D-Glyceraldehyde 3-phosphate <=> D-Erythrose 4-phosphate + D-Xylulose 5-phosphate (R01067, EC 2.2.1.1). Catalysed by transketolase: PSNIH1_01050, PSNIH1_02525.
9) D-Fructose 6-phosphate <=> alpha-D-Glucose 6-phosphate. alpha-D-Glucose 6-phosphate <=> D-Fructose 6-phosphate (R13199, EC 5.3.1.9). Catalysed by glucose-6-phosphate isomerase: pgi (PSNIH1_06810).
10) alpha-D-Glucose 6-phosphate <=> beta-D-Glucose 6-phosphate (R02739, EC 5.3.1.9). Catalysed by glucose-6-phosphate isomerase: pgi.

Glycolysis (Embden-Meyerhof pathway), glucose => pyruvate (module M00001, complete in this genome)
1) alpha-D-Glucose => alpha-D-Glucose 6-phosphate. ATP + alpha-D-Glucose <=> ADP + alpha-D-Glucose 6-phosphate (R01786, EC 2.7.1.2). Catalysed by glucokinase: glk (PSNIH1_00850).
2) alpha-D-Glucose 6-phosphate <=> D-Fructose 6-phosphate. Reaction R13199 (pgi), as in step 9 of module M00004.
3) D-Fructose 6-phosphate => D-Fructose 1,6-bisphosphate. ATP + D-Fructose 6-phosphate <=> ADP + D-Fructose 1,6-bisphosphate (R00756, EC 2.7.1.11). Catalysed by 6-phosphofructokinase 1: PSNIH1_05305.
4) D-Fructose 1,6-bisphosphate <=> Glycerone phosphate + D-Glyceraldehyde 3-phosphate (R01068, EC 4.1.2.13). Catalysed by fructose-bisphosphate aldolase, class II: PSNIH1_02510, PSNIH1_15650.
5) Glycerone phosphate <=> D-Glyceraldehyde 3-phosphate. D-Glyceraldehyde 3-phosphate <=> Glycerone phosphate (R01015, EC 5.3.1.1). Catalysed by triosephosphate isomerase (TIM): PSNIH1_05290.
6) D-Glyceraldehyde 3-phosphate <=> 3-Phospho-D-glyceroyl phosphate. D-Glyceraldehyde 3-phosphate + Orthophosphate + NAD+ <=> 3-Phospho-D-glyceroyl phosphate + NADH + H+ (R01061, EC 1.2.1.12). Catalysed by glyceraldehyde 3-phosphate dehydrogenase (phosphorylating): PSNIH1_14295.
7) 3-Phospho-D-glyceroyl phosphate <=> 3-Phospho-D-glycerate. ATP + 3-Phospho-D-glycerate <=> ADP + 3-Phospho-D-glyceroyl phosphate (R01512, EC 2.7.2.3). Catalysed by phosphoglycerate kinase: PSNIH1_02515.
8) 3-Phospho-D-glycerate <=> 2-Phospho-D-glycerate. 2-Phospho-D-glycerate <=> 3-Phospho-D-glycerate (R01518, EC 5.4.2.11). Catalysed by 2,3-bisphosphoglycerate-dependent phosphoglycerate mutase: gpmA (PSNIH1_10470); 2,3-bisphosphoglycerate-dependent phosphoglycerate mutase: PSNIH1_08095.
9) 2-Phospho-D-glycerate <=> Phosphoenolpyruvate. 2-Phospho-D-glycerate <=> Phosphoenolpyruvate + H2O (R00658, EC 4.2.1.11). Catalysed by enolase 1/2/3: eno (PSNIH1_02060).
10) Phosphoenolpyruvate => Pyruvate. ATP + Pyruvate <=> ADP + Phosphoenolpyruvate (R00200, EC 2.7.1.40). Catalysed by pyruvate kinase: PSNIH1_12610, PSNIH1_14725.

Citrate cycle (TCA cycle, Krebs cycle) (module M00009, complete in this genome)
1) Acetyl-CoA + Oxaloacetate <=> Citrate. Citrate + CoA <=> Acetyl-CoA + H2O + Oxaloacetate (R00351, EC 2.3.3.1). Catalysed by citrate synthase: gltA (PSNIH1_10325).
2) Citrate => Isocitrate. Citrate <=> cis-Aconitate + H2O (R01325, EC 4.2.1.3). Catalysed by aconitate hydratase: PSNIH1_14025; aconitate hydratase 2 / 2-methylisocitrate dehydratase: PSNIH1_08525. Then: Isocitrate <=> cis-Aconitate + H2O (R01900, EC 4.2.1.3). Catalysed by aconitate hydratase: PSNIH1_14025; aconitate hydratase 2 / 2-methylisocitrate dehydratase: PSNIH1_08525. Alternatively: Citrate <=> Isocitrate (R01324, EC 4.2.1.3). Catalysed by aconitate hydratase: PSNIH1_14025; aconitate hydratase 2 / 2-methylisocitrate dehydratase: PSNIH1_08525.
3) Isocitrate => 2-Oxoglutarate. Isocitrate + NADP+ <=> Oxalosuccinate + NADPH + H+ (R01899, EC 1.1.1.42). Catalysed by isocitrate dehydrogenase: PSNIH1_12080. Then: Oxalosuccinate <=> 2-Oxoglutarate + CO2 (R00268, EC 1.1.1.42). Catalysed by isocitrate dehydrogenase: PSNIH1_12080. Alternatively: Isocitrate + NADP+ <=> 2-Oxoglutarate + CO2 + NADPH + H+ (R00267, EC 1.1.1.42). Catalysed by isocitrate dehydrogenase: PSNIH1_12080.
4) 2-Oxoglutarate + Enzyme N6-(lipoyl)lysine => [Dihydrolipoyllysine-residue succinyltransferase] S-succinyldihydrolipoyllysine. 2-Oxoglutarate + Thiamin diphosphate <=> 3-Carboxy-1-hydroxypropyl-ThPP + CO2 (R00621, EC 1.2.4.2). Catalysed by 2-oxoglutarate dehydrogenase E1 component: PSNIH1_10350. Then: 3-Carboxy-1-hydroxypropyl-ThPP + Enzyme N6-(lipoyl)lysine <=> [Dihydrolipoyllysine-residue succinyltransferase] S-succinyldihydrolipoyllysine + Thiamin diphosphate (R03316, EC 1.2.4.2). Catalysed by 2-oxoglutarate dehydrogenase E1 component: PSNIH1_10350. Alternatively: 2-Oxoglutarate + Enzyme N6-(lipoyl)lysine <=> [Dihydrolipoyllysine-residue succinyltransferase] S-succinyldihydrolipoyllysine + CO2 (R01700, EC 1.2.4.2). Catalysed by 2-oxoglutarate dehydrogenase E1 component: PSNIH1_10350.
5) [Dihydrolipoyllysine-residue succinyltransferase] S-succinyldihydrolipoyllysine => Succinyl-CoA + Enzyme N6-(dihydrolipoyl)lysine. Succinyl-CoA + Enzyme N6-(dihydrolipoyl)lysine <=> CoA + [Dihydrolipoyllysine-residue succinyltransferase] S-succinyldihydrolipoyllysine (R02570, EC 2.3.1.61). Catalysed by 2-oxoglutarate dehydrogenase E2 component (dihydrolipoamide succinyltransferase): PSNIH1_10355.
6) Enzyme N6-(dihydrolipoyl)lysine => Enzyme N6-(lipoyl)lysine. Enzyme N6-(dihydrolipoyl)lysine + NAD+ <=> Enzyme N6-(lipoyl)lysine + NADH + H+ (R07618, EC 1.8.1.4). Catalysed by dihydrolipoyl dehydrogenase: PSNIH1_08520.
7) Succinyl-CoA <=> Succinate. ATP + Succinate + CoA <=> ADP + Orthophosphate + Succinyl-CoA (R00405, EC 6.2.1.5). Catalysed by succinyl-CoA synthetase alpha subunit: PSNIH1_10365; succinyl-CoA synthetase beta subunit: sucC (PSNIH1_10360).
8) Succinate <=> Fumarate. Quinone + Succinate <=> Hydroquinone + Fumarate (R02164, EC 1.3.5.1). Catalysed by succinate dehydrogenase flavoprotein subunit: sdhA (PSNIH1_10340); succinate dehydrogenase iron-sulfur subunit: sdhB (PSNIH1_10345); succinate dehydrogenase cytochrome b subunit: PSNIH1_10330; succinate dehydrogenase membrane anchor subunit: sdhD (PSNIH1_10335).
9) Fumarate <=> (S)-Malate. (S)-Malate <=> Fumarate + H2O (R01082, EC 4.2.1.2). Catalysed by fumarate hydratase, class I: PSNIH1_12195; fumarate hydratase, class II: fumC (PSNIH1_12900).
10) (S)-Malate => Oxaloacetate. (S)-Malate + NAD+ <=> Oxaloacetate + NADH + H+ (R00342, EC 1.1.1.37). Catalysed by malate dehydrogenase: PSNIH1_04030. Alternatively: (S)-Malate + Quinone <=> Oxaloacetate + Hydroquinone (R00361, EC 1.1.5.4). Catalysed by malate dehydrogenase (quinone): PSNIH1_05010, PSNIH1_p00895.

Glyoxylate cycle (module M00012, complete in this genome)
1) Acetyl-CoA + Oxaloacetate <=> Citrate. Reaction R00351 (gltA), as in step 1 of module M00009.
2) Citrate => cis-Aconitate. Reaction R01325 (PSNIH1_14025, PSNIH1_08525), as in step 2 of module M00009.
3) cis-Aconitate => Isocitrate. Reaction R01900 (PSNIH1_14025, PSNIH1_08525), as in step 2 of module M00009.
4) Isocitrate => Glyoxylate. Isocitrate <=> Succinate + Glyoxylate (R00479, EC 4.1.3.1). Catalysed by isocitrate/methylisocitrate lyase: PSNIH1_06775.
5) Acetyl-CoA + Glyoxylate <=> (S)-Malate. (S)-Malate + CoA <=> Acetyl-CoA + H2O + Glyoxylate (R00472, EC 2.3.3.9). Catalysed by malate synthase: PSNIH1_06770.
6) (S)-Malate <=> Oxaloacetate. Reaction R00342 (PSNIH1_04030), as in step 10 of module M00009.

Glycine cleavage system (module M00621, complete in this genome)
1) Glycine + Lipoylprotein <=> [Protein]-S8-aminomethyldihydrolipoyllysine + CO2 (R03425, EC 1.4.4.2). Catalysed by glycine cleavage system P protein (glycine dehydrogenase): PSNIH1_02420.
2) [Protein]-S8-aminomethyldihydrolipoyllysine + Tetrahydrofolate <=> Dihydrolipoylprotein + 5,10-Methylenetetrahydrofolate + Ammonia (R04125, EC 2.1.2.10). Catalysed by glycine cleavage system T protein (aminomethyltransferase): gcvT (PSNIH1_02430).
3) Dihydrolipoylprotein => Lipoylprotein. Dihydrolipoylprotein + NAD+ <=> Lipoylprotein + NADH + H+ (R03815, EC 1.8.1.4). Catalysed by dihydrolipoyl dehydrogenase: PSNIH1_08520.
4) From the substrate of step 2: Glycine + Tetrahydrofolate => Ammonia + 5,10-Methylenetetrahydrofolate. Glycine + Tetrahydrofolate + NAD+ <=> 5,10-Methylenetetrahydrofolate + Ammonia + CO2 + NADH + H+ (R01221, EC 1.4.1.27). Catalysed by glycine cleavage system P protein (glycine dehydrogenase): PSNIH1_02420; dihydrolipoyl dehydrogenase: PSNIH1_08520; glycine cleavage system T protein (aminomethyltransferase): gcvT; glycine cleavage system H protein: PSNIH1_02425.

Serine biosynthesis, glycerate-3P => serine (module M00020, complete in this genome)
1) 3-Phospho-D-glycerate => 3-Phosphonooxypyruvate. 3-Phospho-D-glycerate + NAD+ <=> 3-Phosphonooxypyruvate + NADH + H+ (R01513, EC 1.1.1.95). Catalysed by D-3-phosphoglycerate dehydrogenase / 2-oxoglutarate reductase: PSNIH1_02470.
2) 3-Phosphonooxypyruvate => O-Phospho-L-serine. O-Phospho-L-serine + 2-Oxoglutarate <=> 3-Phosphonooxypyruvate + L-Glutamate (R04173, EC 2.6.1.52). Catalysed by phosphoserine aminotransferase: PSNIH1_11175.
3) O-Phospho-L-serine => L-Serine. O-Phospho-L-serine + H2O <=> L-Serine + Orthophosphate (R00582, EC 3.1.3.3). Catalysed by phosphoserine phosphatase: serB (PSNIH1_08055).

Cysteine biosynthesis, serine => cysteine (module M00021, complete in this genome)
1) L-Serine => O-Acetyl-L-serine. L-Serine + Acetyl-CoA <=> O-Acetyl-L-serine + CoA (R00586, EC 2.3.1.30). Catalysed by serine O-acetyltransferase: cysE (PSNIH1_05335).
2) O-Acetyl-L-serine + Hydrogen sulfide => L-Cysteine. O-Acetyl-L-serine + Hydrogen sulfide <=> L-Cysteine + Acetate (R00897, EC 2.5.1.47). Catalysed by cysteine synthase: PSNIH1_00960, PSNIH1_09625.

Phosphate acetyltransferase-acetate kinase pathway, acetyl-CoA => acetate (module M00579, complete in this genome)
1) Acetyl-CoA <=> Acetyl phosphate. Acetyl-CoA + Orthophosphate <=> CoA + Acetyl phosphate (R00230, EC 2.3.1.8). Catalysed by phosphate acetyltransferase: PSNIH1_00065.
2) Acetyl phosphate <=> Acetate. ATP + Acetate <=> ADP + Acetyl phosphate (R00315, EC 2.7.2.1). Catalysed by acetate kinase: PSNIH1_00060.

Reductive pentose phosphate cycle (Calvin cycle) (module M00165, partly present)
1) CO2 + D-Ribulose 1,5-bisphosphate => 3-Phospho-D-glycerate. Reaction R00024. No gene is listed for this step.
2) 3-Phospho-D-glycerate <=> 3-Phospho-D-glyceroyl phosphate. Reaction R01512 (PSNIH1_02515), as in step 7 of module M00001.
3) 3-Phospho-D-glyceroyl phosphate <=> D-Glyceraldehyde 3-phosphate. Reaction R01061 (PSNIH1_14295), as in step 6 of module M00001.
4) D-Glyceraldehyde 3-phosphate <=> Glycerone phosphate. Reaction R01015 (PSNIH1_05290), as in step 5 of module M00001.
5) D-Glyceraldehyde 3-phosphate + Glycerone phosphate <=> D-Fructose 1,6-bisphosphate. Reaction R01068 (PSNIH1_02510, PSNIH1_15650), as in step 4 of module M00001.
6) D-Fructose 1,6-bisphosphate => D-Fructose 6-phosphate. D-Fructose 1,6-bisphosphate + H2O <=> D-Fructose 6-phosphate + Orthophosphate (R00762, EC 3.1.3.11). Catalysed by fructose-1,6-bisphosphatase II: PSNIH1_05270; fructose-1,6-bisphosphatase I: PSNIH1_03805.
7) D-Fructose 6-phosphate + D-Glyceraldehyde 3-phosphate <=> D-Erythrose 4-phosphate + D-Xylulose 5-phosphate. Reaction R01067 (PSNIH1_01050, PSNIH1_02525), as in step 8 of module M00004.
8) D-Erythrose 4-phosphate + Glycerone phosphate => Sedoheptulose 1,7-bisphosphate. Sedoheptulose 1,7-bisphosphate <=> Glycerone phosphate + D-Erythrose 4-phosphate (R01829, EC 4.1.2.13). Catalysed by fructose-bisphosphate aldolase, class II: PSNIH1_02510, PSNIH1_15650.
9) From the product of step 7: D-Erythrose 4-phosphate + D-Fructose 6-phosphate <=> Sedoheptulose 7-phosphate + D-Glyceraldehyde 3-phosphate. Reaction R08575 (PSNIH1_01045, PSNIH1_08145), as in step 7 of module M00004.
10) From the product of step 8: Sedoheptulose 1,7-bisphosphate => Sedoheptulose 7-phosphate. Reaction R01845. No gene is listed for this step.
11) Sedoheptulose 7-phosphate + D-Glyceraldehyde 3-phosphate <=> D-Ribose 5-phosphate + D-Xylulose 5-phosphate. Reaction R01641 (PSNIH1_01050, PSNIH1_02525), as in step 6 of module M00004.
12) D-Ribose 5-phosphate <=> D-Ribulose 5-phosphate. Reaction R01056 (PSNIH1_02475, PSNIH1_13310), as in step 5 of module M00004.
13) From the product of step 11: D-Xylulose 5-phosphate <=> D-Ribulose 5-phosphate. Reaction R01529 (PSNIH1_04610), as in step 4 of module M00004.
14) D-Ribulose 5-phosphate => D-Ribulose 1,5-bisphosphate. ATP + D-Ribulose 5-phosphate <=> ADP + D-Ribulose 1,5-bisphosphate (R01523, EC 2.7.1.19). Catalysed by phosphoribulokinase: PSNIH1_04555.

Formaldehyde assimilation, serine pathway (module M00346, partly present)
1) Glycine => L-Serine. 5,10-Methylenetetrahydrofolate + Glycine + H2O <=> Tetrahydrofolate + L-Serine (R00945, EC 2.1.2.1). Catalysed by glycine hydroxymethyltransferase: PSNIH1_01435, glyA (PSNIH1_15580).
2) L-Serine => Hydroxypyruvate. Reaction R00588. No gene is listed for this step.
3) Hydroxypyruvate => D-Glycerate. D-Glycerate + NAD+ <=> Hydroxypyruvate + NADH + H+ (R01388, EC 1.1.1.29). Catalysed by glycerate dehydrogenase: PSNIH1_p01435.
4) D-Glycerate => 2-Phospho-D-glycerate. Reaction R08572. No gene is listed for this step.
5) 2-Phospho-D-glycerate <=> Phosphoenolpyruvate. Reaction R00658 (eno), as in step 9 of module M00001.
6) Phosphoenolpyruvate => Oxaloacetate. Orthophosphate + Oxaloacetate <=> H2O + Phosphoenolpyruvate + CO2 (R00345, EC 4.1.1.31). Catalysed by phosphoenolpyruvate carboxylase: PSNIH1_05200.
7) Oxaloacetate <=> (S)-Malate. Reaction R00342 (PSNIH1_04030), as in step 10 of module M00009.
8) (S)-Malate => L-Malyl-CoA. Reaction R01256. No gene is listed for this step.
9) L-Malyl-CoA <=> Glyoxylate. Reaction R00473. No gene is listed for this step.
10) Glyoxylate => Glycine. Reaction R00588. No gene is listed for this step.

Semi-phosphorylative Entner-Doudoroff pathway, gluconate => glycerate-3P (module M00308, partly present)
1) D-Gluconic acid => 2-Dehydro-3-deoxy-D-gluconate. Reaction R01538. No gene is listed for this step.
2) 2-Dehydro-3-deoxy-D-gluconate => 2-Dehydro-3-deoxy-6-phospho-D-gluconate. ATP + 2-Dehydro-3-deoxy-D-gluconate <=> ADP + 2-Dehydro-3-deoxy-6-phospho-D-gluconate (R01541, EC 2.7.1.45). Catalysed by 2-dehydro-3-deoxygluconokinase: PSNIH1_05990.
3) 2-Dehydro-3-deoxy-6-phospho-D-gluconate <=> D-Glyceraldehyde 3-phosphate + Pyruvate (R05605, EC 4.1.2.14). Catalysed by 2-dehydro-3-deoxyphosphogluconate aldolase / (4S)-4-hydroxy-2-oxoglutarate aldolase: PSNIH1_14715.
4) D-Glyceraldehyde 3-phosphate <=> 3-Phospho-D-glyceroyl phosphate. Reaction R01061 (PSNIH1_14295), as in step 6 of module M00001.
5) 3-Phospho-D-glyceroyl phosphate <=> 3-Phospho-D-glycerate. Reaction R01512 (PSNIH1_02515), as in step 7 of module M00001.

Further reactions
* Acetyl-CoA => Malonyl-CoA. ATP + Acetyl-CoA + HCO3- <=> ADP + Orthophosphate + Malonyl-CoA (R00742, EC 6.4.1.2). Catalysed by acetyl-CoA carboxylase, biotin carboxylase subunit: PSNIH1_04135; acetyl-CoA carboxylase carboxyl transferase subunit alpha: PSNIH1_08780; acetyl-CoA carboxylase carboxyl transferase subunit beta: PSNIH1_00150; acetyl-CoA carboxylase biotin carboxyl carrier protein: PSNIH1_04130.
* 3-Hydroxypropionyl-CoA => Propenoyl-CoA. 3-Hydroxypropionyl-CoA <=> Propenoyl-CoA + H2O (R03045, EC 4.2.1.17). Catalysed by 3-hydroxyacyl-CoA dehydrogenase / enoyl-CoA hydratase / 3-hydroxybutyryl-CoA epimerase: fadJ (PSNIH1_00280); 3-hydroxyacyl-CoA dehydrogenase / enoyl-CoA hydratase / 3-hydroxybutyryl-CoA epimerase / enoyl-CoA isomerase: fadB (PSNIH1_06550).
* Crotonoyl-CoA <=> (S)-3-Hydroxybutanoyl-CoA. (S)-3-Hydroxybutanoyl-CoA <=> Crotonoyl-CoA + H2O (R03026, EC 4.2.1.17). Catalysed by 3-hydroxyacyl-CoA dehydrogenase / enoyl-CoA hydratase / 3-hydroxybutyryl-CoA epimerase: fadJ; 3-hydroxyacyl-CoA dehydrogenase / enoyl-CoA hydratase / 3-hydroxybutyryl-CoA epimerase / enoyl-CoA isomerase: fadB.
* (S)-3-Hydroxybutanoyl-CoA <=> Acetoacetyl-CoA. (S)-3-Hydroxybutanoyl-CoA + NAD+ <=> Acetoacetyl-CoA + NADH + H+ (R01975, EC 1.1.1.35). Catalysed by 3-hydroxyacyl-CoA dehydrogenase / enoyl-CoA hydratase / 3-hydroxybutyryl-CoA epimerase: fadJ; 3-hydroxyacyl-CoA dehydrogenase / enoyl-CoA hydratase / 3-hydroxybutyryl-CoA epimerase / enoyl-CoA isomerase: fadB.
* Pyruvate => Phosphoenolpyruvate. ATP + Pyruvate + H2O <=> AMP + Phosphoenolpyruvate + Orthophosphate (R00199, EC 2.7.9.2). Catalysed by pyruvate, water dikinase: PSNIH1_12545.
* Hydrogen peroxide => Oxygen. 2 Hydrogen peroxide <=> Oxygen + 2 H2O (R00009, EC 1.11.1.6). Catalysed by catalase: PSNIH1_13305.
* (S)-Malate <=> Pyruvate. (S)-Malate + NAD+ <=> Pyruvate + CO2 + NADH + H+ (R00214, EC 1.1.1.38). Catalysed by malate dehydrogenase (oxaloacetate-decarboxylating): PSNIH1_16150.
* Acetate => Acetyl-CoA. ATP + Acetate + CoA <=> AMP + Diphosphate + Acetyl-CoA (R00235, EC 6.2.1.1). Catalysed by acetyl-CoA synthetase: PSNIH1_07205.
* 10-Formyltetrahydrofolate => 5,10-Methenyltetrahydrofolate. 5,10-Methenyltetrahydrofolate + H2O <=> 10-Formyltetrahydrofolate + H+ (R01655, EC 3.5.4.9). Catalysed by methylenetetrahydrofolate dehydrogenase (NADP+) / methenyltetrahydrofolate cyclohydrolase: PSNIH1_09895.
* 5,10-Methenyltetrahydrofolate => 5,10-Methylenetetrahydrofolate. 5,10-Methylenetetrahydrofolate + NADP+ <=> 5,10-Methenyltetrahydrofolate + NADPH (R01220, EC 1.5.1.5). Catalysed by methylenetetrahydrofolate dehydrogenase (NADP+) / methenyltetrahydrofolate cyclohydrolase: PSNIH1_09895.
* 3-Oxopropanoate => Acetyl-CoA. 3-Oxopropanoate + CoA + NAD+ <=> Acetyl-CoA + CO2 + NADH + H+ (R00705, EC 1.2.1.18, 1.2.1.27). Catalysed by malonate-semialdehyde dehydrogenase (acetylating) / methylmalonate-semialdehyde dehydrogenase: PSNIH1_04790.
* 3-Oxopropanoate => Acetyl-CoA. 3-Oxopropanoate + CoA + NADP+ <=> Acetyl-CoA + CO2 + NADPH + H+ (R00706, EC 1.2.1.18). Catalysed by malonate-semialdehyde dehydrogenase (acetylating) / methylmalonate-semialdehyde dehydrogenase: PSNIH1_04790.
* Oxaloacetate => Phosphoenolpyruvate. ATP + Oxaloacetate <=> ADP + Phosphoenolpyruvate + CO2 (R00341, EC 4.1.1.49). Catalysed by phosphoenolpyruvate carboxykinase (ATP): PSNIH1_04685.
* D-Ribose 5-phosphate <=> 5-Phospho-alpha-D-ribose 1-diphosphate. ATP + D-Ribose 5-phosphate <=> AMP + 5-Phospho-alpha-D-ribose 1-diphosphate (R01049, EC 2.7.6.1). Catalysed by ribose-phosphate pyrophosphokinase: PSNIH1_14940.
* (Z)-But-2-ene-1,2,3-tricarboxylate <=> (2S,3R)-3-Hydroxybutane-1,2,3-tricarboxylate. (2S,3R)-3-Hydroxybutane-1,2,3-tricarboxylate <=> (Z)-But-2-ene-1,2,3-tricarboxylate + H2O (R04425, EC 4.2.1.99). Catalysed by aconitate hydratase 2 / 2-methylisocitrate dehydratase: PSNIH1_08525; aconitate hydratase A / 2-methylisocitrate dehydratase: PSNIH1_14025.
* Pyruvate => Acetyl-CoA. Pyruvate + CoA + NAD+ <=> Acetyl-CoA + CO2 + NADH + H+ (R00209, EC 1.2.1.104). Catalysed by pyruvate dehydrogenase E1 component: aceE (PSNIH1_08510); dihydrolipoyl dehydrogenase: PSNIH1_08520; pyruvate dehydrogenase E2 component (dihydrolipoyllysine-residue acetyltransferase): aceF (PSNIH1_08515).
* 2-Oxoglutarate => Succinyl-CoA. 2-Oxoglutarate + CoA + NAD+ <=> Succinyl-CoA + CO2 + NADH + H+ (R08549, EC 1.2.1.105). Catalysed by 2-oxoglutarate dehydrogenase E1 component: PSNIH1_10350; dihydrolipoyl dehydrogenase: PSNIH1_08520; 2-oxoglutarate dehydrogenase E2 component (dihydrolipoamide succinyltransferase): PSNIH1_10355.
* alpha-D-Glucose 6-phosphate <=> beta-D-Fructose 6-phosphate (R02740, EC 5.3.1.9). Catalysed by glucose-6-phosphate isomerase: pgi.
* L-Serine => Ammonia + Pyruvate. L-Serine <=> Pyruvate + Ammonia (R00220, EC 4.3.1.17, 4.3.1.19). Catalysed by L-serine dehydratase: PSNIH1_14445, PSNIH1_15575; threonine dehydratase: PSNIH1_05065.
* Formate => CO2. Formate + NAD+ <=> H+ + CO2 + NADH (R00519, EC 1.17.1.9). Catalysed by formate dehydrogenase major subunit: PSNIH1_p01985.
* D-Gluconic acid => 6-Phospho-D-gluconate. ATP + D-Gluconic acid <=> ADP + 6-Phospho-D-gluconate (R01737, EC 2.7.1.12). Catalysed by gluconokinase: gntK (PSNIH1_06990).
* Formaldehyde => Formate. S-Formylglutathione + H2O <=> Formate + Glutathione (R00527, EC 3.1.2.12). Catalysed by S-formylglutathione hydrolase: PSNIH1_16215, PSNIH1_19895.
* Formaldehyde => Formate. Formaldehyde + NAD+ + H2O <=> Formate + NADH + H+ (R00604, EC 1.2.1.46). Catalysed by glutathione-independent formaldehyde dehydrogenase: PSNIH1_20735, PSNIH1_p00315.
* Formaldehyde => Formate. S-(Hydroxymethyl)glutathione + NAD+ <=> S-Formylglutathione + NADH + H+ (R06983, EC 1.1.1.284). Catalysed by S-(hydroxymethyl)glutathione dehydrogenase / alcohol dehydrogenase: PSNIH1_16210, PSNIH1_19905.
* Links beta-D-Glucose and D-Glucono-1,5-lactone. beta-D-Glucose + NAD+ <=> D-Glucono-1,5-lactone + NADH + H+ (R01520, EC 1.1.1.47). Catalysed by glucose 1-dehydrogenase: PSNIH1_p00395.
* Links beta-D-Glucose and D-Glucono-1,5-lactone. beta-D-Glucose + NADP+ <=> D-Glucono-1,5-lactone + NADPH + H+ (R01521, EC 1.1.1.47). Catalysed by glucose 1-dehydrogenase: PSNIH1_p00395.

Modules complete in this genome
* Serine biosynthesis, glycerate-3P => serine (M00020)
* Cysteine biosynthesis, serine => cysteine (M00021)
* Citrate cycle, first carbon oxidation, oxaloacetate => 2-oxoglutarate (M00010)
* Citrate cycle, second carbon oxidation, 2-oxoglutarate => oxaloacetate (M00011)
* Glyoxylate cycle (M00012)
* Glycolysis, core module involving three-carbon compounds (M00002)
* Pentose phosphate pathway (Pentose phosphate cycle) (M00004)
* PRPP biosynthesis, ribose-5P => PRPP (M00005)
* Pentose phosphate pathway, oxidative phase, glucose-6P => ribulose-5P (M00006)
* Glycolysis (Embden-Meyerhof pathway), glucose => pyruvate (M00001)
* Pentose phosphate pathway, non-oxidative phase, fructose-6P => ribose-5P (M00007)
* Citrate cycle (TCA cycle, Krebs cycle) (M00009)
* Glycine cleavage system (M00621)
* Phosphate acetyltransferase-acetate kinase pathway, acetyl-CoA => acetate (M00579)
* CAM (Crassulacean acid metabolism), dark (M00168)
* Pyruvate oxidation, pyruvate => acetyl-CoA (M00307)
